One subsystem of AGORA2 Streptococcus agalactiae CCUG 47293, a genome-scale metabolic model of Streptococcus agalactiae CCUG 47293, version 2.01: 14 reactions and 16 genes.

reaction | equation | compartment | EC | gene rule | PMID
NAD Kinase | ATP + Nicotinamide adenine dinucleotide => ADP + proton + Nicotinamide adenine dinucleotide phosphate | cytosol | 2.7.1.23 | SAG0076_RS116045 | -
NAD kinase (dTTP) | dTTP + Nicotinamide adenine dinucleotide => dTDP + proton + Nicotinamide adenine dinucleotide phosphate | cytosol | 2.7.1.23 | SAG0076_RS116045 | -
nicotinamide-nucleotide adenylyltransferase | ATP + proton + NMN => Nicotinamide adenine dinucleotide + Diphosphate | cytosol | 2.7.7.1, 2.7.7.18 | SAG0076_RS111010 | -
NMN phosphatase | ADP + proton + NMN => ATP + N-Ribosylnicotinamide | cytosol | 3.1.3.2 | SAG0076_RS115625 | -
Purine-Nucleoside Phosphorylase | hydrogenphosphate + N-Ribosylnicotinamide <=> proton + Nicotinamide + alpha-D-Ribose 1-phosphate | cytosol | 2.4.2.-, 2.4.2.1 | (SAG0076_RS117835 or SAG0076_RS117825) or SAG0076_RS117835 or (WP_000173383.1 or deoD [WP_000022113.1]) | -
nicotinamidase | Water + Nicotinamide => Nicotinate + Ammonium | cytosol | 3.5.1.19 | SAG0076_RS111070 | -
NAPRTase | proton + Nicotinate + 5-Phospho-alpha-D-ribose 1-diphosphate => Nicotinate D-ribonucleotide + Diphosphate | cytosol | 2.4.2.11 | QOR44_RS01680 [WP_000276183.1] or SAG0076_RS118270 | -
Nicotinate-Nucleotide Adenylyltransferase | ATP + proton + Nicotinate D-ribonucleotide => Deamino-NAD+ + Diphosphate | cytosol | 2.7.7.1, 2.7.7.18 | 1105268.3.1940_4.peg | -
NAD synthase (nh3) | ATP + Deamino-NAD+ + Ammonium => AMP + proton + Nicotinamide adenine dinucleotide + Diphosphate | cytosol | 6.3.1.5, 6.3.5.1 | 1105268.3.418.peg | -
NAD Synthase (Glutamine-Hydrolysing) | ATP + Deamino-NAD+ + L-glutamine + Water => AMP + L-glutamate + proton + Nicotinamide adenine dinucleotide + Diphosphate | cytosol | 6.3.5.1 | WP_001042263.1 | -
Nicotinate-nucleotide dimethylbenzimidazole phosphoribosyltransferase | 5,6-Dimethylbenzimidazole + Nicotinate D-ribonucleotide => N1-(5-Phospho-alpha-D-ribosyl)-5,6-dimethylbenzimidazole + proton + Nicotinate | cytosol | 2.4.2.21 | - | -
nucleotide phosphatase | proton + Nicotinate + alpha-D-Ribose 1-phosphate <=> Nicotinate D-ribonucleoside + hydrogenphosphate | cytosol | 2.4.2.1 | (SAG0076_RS117825 or SAG0076_RS117835) or (deoD [WP_000022113.1] or WP_000173383.1) | -
Nicotinate D-Ribonucleotide Phosphohydrolase | Water + Nicotinate D-ribonucleotide => Nicotinate D-ribonucleoside + hydrogenphosphate | cytosol | 3.1.3.-, 3.1.3.5 | SAG0076_RS117220 | -
NADH peroxidase | Hydrogen peroxide + proton + Nicotinamide adenine dinucleotide - reduced => 2 Water + Nicotinamide adenine dinucleotide | cytosol | - | (SAG0076_RS118175 or SAG0076_RS113560) or (SAG0076_RS118175 or SAG0076_RS113560) | -

Subsystem: NAD metabolism